One subsystem of akk_GCF_000020225.1 (Zhangjyfree/fast-mic-manuscript), a genome-scale metabolic model of an organism or community that the file does not name: 5 reactions and 6 genes.

- H2O + 2 ATP + L-Glutamine + H2CO3 → Phosphate + 2 H+ + 2 ADP + Carbamoylphosphate + L-Glutamate in the cytosol. hydrogen-carbonate:L-glutamine amido-ligase (ADP-forming, carbamate-phosphorylating) (EC 6.3.5.5), encoded by NC_010655_1_1252 and (NC_010655_1_1253 or NC_010655_1_620).
- 2-Oxoglutarate + N2-Succinyl-L-ornithine ⇌ L-Glutamate + N-Succinyl-L-glutamate 5-semialdehyde in the cytosol. N2-succinyl-L-ornithine:2-oxoglutarate 5-aminotransferase (EC 2.6.1.81), encoded by NC_010655_1_875.
- ATP + L-Aspartate + Citrulline → PPi + 2 H+ + AMP + L-Argininosuccinate in the cytosol. L-Citrulline:L-aspartate ligase (AMP-forming) (EC 6.3.4.5), encoded by NC_010655_1_563.
- L-Argininosuccinate ⇌ Fumarate + L-Arginine in the cytosol. 2-(Nomega-L-arginino)succinate arginine-lyase (fumarate-forming) (EC 4.3.2.1), encoded by NC_010655_1_844.
- NH3 + 2 ATP + H2CO3 → Phosphate + 2 H+ + 2 ADP + Carbamoylphosphate in the cytosol. rxn07456 (EC 6.3.5.5), encoded by NC_010655_1_1252 and (NC_010655_1_1253 or NC_010655_1_620).

Genes: NC_010655_1_1252, NC_010655_1_1253, NC_010655_1_620, NC_010655_1_844, NC_010655_1_563, NC_010655_1_875

Subsystem: ARGSYN-SUCC-PWY